Lactobacillus pentosus DSM 20314 (Tjmoutinho/Lactobacillus): Fructose and mannose metabolism
Organism: Lactiplantibacillus pentosus DSM 20314
9 reactions and 12 genes.
The model file names no subsystems; reactions are grouped by the subsystem or pathway that their identifiers have in BiGG, VMH, KEGG or MetaCyc, so a group may be only a fragment of its pathway.

1. D-sorbitol-6-phosphate:NAD 2-oxidoreductase (rxn03886_c), EC 1.1.1.140
   NAD + Sorbitol 6-phosphate <-> NADH + H+ + D-fructose-6-phosphate  (cytosol)
   Genes: (1423791_._3_._peg_._1193 or 1423791_._3_._peg_._2655) or (1423791_._3_._peg_._1193 or 1423791_._3_._peg_._2655)

2. ATP:6-deoxy-L-galactose 1-phosphotransferase (rxn02262_c), EC 2.7.1.52
   ATP + L-Fucose <-> ADP + H+ + L-Fucose 1-phosphate  (cytosol)
   Genes: 1423791_._3_._peg_._1569

3. ATP:D-fructose 1-phosphotransferase (rxn00627_c), EC 2.7.1.3
   ATP + D-Fructose <-> ADP + H+ + D-fructose-1-phosphate  (cytosol)
   Genes: 1423791_._3_._peg_._285

4. ATP:D-fructose-1-phosphate 6-phosphotransferase (rxn01492_c), EC 2.7.1.56
   ATP + D-fructose-1-phosphate <-> ADP + H+ + D-fructose-1,6-bisphosphate  (cytosol)
   Genes: 1423791_._3_._peg_._1569 or 1423791_._3_._peg_._1109

5. D-Fructose 1-phosphate D-glyceraldehyde-3-phosphate-lyase (rxn01870_c), EC 4.1.2.13
   D-fructose-1-phosphate <-> Glycerone-phosphate + D-Glyceraldehyde  (cytosol)
   Genes: 1423791_._3_._peg_._3073

6. L-Rhamnulose-1-phosphate lactaldehyde-lyase (rxn01621_c), EC 4.1.2.19
   L-Rhamnulose 1-phosphate <-> Glycerone-phosphate + L-Lactaldehyde  (cytosol)
   Genes: 1423791_._3_._peg_._1225 or (1423791_._3_._peg_._1247 or 1423791_._3_._peg_._2535)

7. ATP:D-glyceraldehyde 3-phosphotransferase (rxn00780_c), EC 2.7.1.28
   ATP + D-Glyceraldehyde <-> ADP + H+ + Glyceraldehyde3-phosphate  (cytosol)
   Genes: 1423791_._3_._peg_._3384

8. L-Rhamnose ketol-isomerase (rxn01761_c), EC 5.3.1.14
   L-Rhamnose <-> L-Rhamnulose  (cytosol)
   Genes: 1423791_._3_._peg_._1224 or 1423791_._3_._peg_._1224

9. ATP:L-rhamnulose 1-phosphotransferase (rxn02161_c), EC 2.7.1.5
   ATP + L-Rhamnulose <-> ADP + H+ + L-Rhamnulose 1-phosphate  (cytosol)
   Genes: 1423791_._3_._peg_._1222